iMO1056 (opencobra/cobratoolbox): Isoprenoid Biosynthesis
Organism: Pseudomonas aeruginosa PAO1
3 reactions and 2 genes.

1. dimethylallyltranstransferase, EC 2.5.1.1
   Isopentenyl diphosphate + Dimethylallyl diphosphate -> Diphosphate + Geranyl diphosphate  (cytosol)
   Genes: ispA [PA4043]

2. geranyltranstransferase, EC 2.5.1.10
   Geranyl diphosphate + Isopentenyl diphosphate -> Farnesyl diphosphate + Diphosphate  (cytosol)
   Genes: ispA [PA4043]

3. Octaprenyl pyrophosphate synthase, EC 2.5.1.90
   Farnesyl diphosphate + 5 Isopentenyl diphosphate -> 5 Diphosphate + all-trans-Octaprenyl diphosphate  (cytosol)
   Genes: ispB [PA4569]

Genes: ispA, ispB